Terpenoid backbone biosynthesis in Haemophilus influenzae PittGG
Subsystem of 374931.10 (emmamglass/PATHGENN), a genome-scale metabolic model of Haemophilus influenzae PittGG. It holds 10 reactions and 10 genes.
The model file names no subsystems; reactions are grouped by the subsystem or pathway that their identifiers have in BiGG, VMH, KEGG or MetaCyc, so a group may be only a fragment of its pathway.
Identifiers like hiq:CGSHiGG_04650 are KEGG genes, often of other species, which seem to stand in for this genome's matching genes.

1. (E)-4-hydroxy-3-methylbut-2-en-1-yl-diphosphate:oxidized ferredoxin, EC 1.17.7.1
   2-C-methyl-D-erythritol2-4-cyclodiphosphate + 2 H+ + 2 Reducedferredoxin ⇌ H2O + 1-Hydroxy-2-methyl-2-butenyl 4-diphosphate + 2 Oxidizedferredoxin  (cytosol)
   Genes: hiq:CGSHiGG_04650

2. (E)-4-hydroxy-3-methylbut-2-en-1-yl diphosphate reductase, EC 1.17.1.2
   1-Hydroxy-2-methyl-2-butenyl 4-diphosphate + NADH + H+ → DMAPP + H2O + NAD  (cytosol)
   Genes: sth:STH1670 or hiq:CGSHiGG_08635

3. (2E,6E)-farnesyl diphosphate synthetase, EC 2.5.1.1
   Isopentenyldiphosphate + DMAPP → PPi + H+ + Geranyldiphosphate  (cytosol)
   Genes: hiq:CGSHiGG_01075

4. (2E,6E)-farnesyl diphosphate synthase, EC 2.5.1.10
   Geranyldiphosphate + Isopentenyldiphosphate → PPi + H+ + Farnesyldiphosphate  (cytosol)
   Genes: hiq:CGSHiGG_01075

5. (2E,6E)-Farnesyl-Diphosphate:Isopentenyl-Diphosphate Farnesyltranstransferase (Adding 5 Isopentenyl Units), EC 2.5.1.90
   Farnesyldiphosphate + 5 Isopentenyldiphosphate → 5 PPi + 5 H+ + Farnesylfarnesylgeraniol  (cytosol)
   Genes: hit:NTHI1044

6. (E)-4-hydroxy-3-methylbut-2-en-1-yl diphosphate reductase, EC 1.17.1.2
   NADPH + H+ + 1-Hydroxy-2-methyl-2-butenyl 4-diphosphate → Isopentenyldiphosphate + H2O + NADP  (cytosol)
   Genes: sth:STH1670 or hiq:CGSHiGG_08635

7. Di-Trans,Poly-Cis-Decaprenyl-Diphosphate:Isopentenyl-Diphosphate, EC 2.5.1.31
   trans,trans,cis-Geranylgeranyl diphosphate + 7 Isopentenyldiphosphate → Bactoprenyl diphosphate + 7 PPi + 7 H+  (cytosol)
   Genes: hin:HI0920 or hif:HIBPF_13910

8. 1-Deoxy-D-xylulose-5-phosphate isomeroreductase, EC 1.1.1.267
   2-C-methyl-D-erythritol4-phosphate + NADP ⇌ NADPH + H+ + 1-deoxy-D-xylulose5-phosphate  (cytosol)
   Genes: hiq:CGSHiGG_07530

9. 2-C-methyl-D-erythritol 2,4-cyclodiphosphate synthase, EC 4.6.1.12
   CMP + 2-C-methyl-D-erythritol2-4-cyclodiphosphate → 2-phospho-4--cytidine5-diphospho-2-C-methyl-D-erythritol  (cytosol)
   Genes: hiq:CGSHiGG_06630

10. Cdp-Me Kinase, EC 2.7.1.148
   4--cytidine5-diphospho-2-C-methyl-D-erythritol + ATP ⇌ ADP + H+ + 2-phospho-4--cytidine5-diphospho-2-C-methyl-D-erythritol  (cytosol)
   Genes: hiq:CGSHiGG_10080